One subsystem of data_sd07_AG (SysBioInra/RBApy), a genome-scale metabolic model of Synechocystis sp. PCC 6803: 9 reactions and 8 genes.

1. 3-methyl-2-oxobutanoate hydroxymethyltransferase, EC 2.1.2.11
   H2O + 3-Methyl-2-oxobutanoate + 5,10-Methylenetetrahydrofolate => 5,6,7,8-Tetrahydrofolate + 2-Dehydropantoate  (cytosplasm)
   Genes: slr0526

2. 2-dehydropantoate 2-reductase, EC 1.1.1.169
   H+ + NADPH + 2-Dehydropantoate => NADP+ + (R)-Pantoate  (cytosplasm)

3. pantothenate synthase, EC 6.3.2.1
   ATP + beta-Alanine + (R)-Pantoate => H+ + Diphosphate + AMP + (R)-Pantothenate  (cytosplasm)
   Genes: sll1249

4. pantothenate kinase, EC 2.7.1.33
   ATP + (R)-Pantothenate => ADP + H+ + D-4'-Phosphopantothenate  (cytosplasm)
   Genes: slr0812

5. phosphopantothenate-cysteine ligase, EC 6.3.2.5
   CTP + L-Cysteine + D-4'-Phosphopantothenate => H+ + Phosphate + CDP + N-((R)-4-Phosphopantothenoyl)-L-cysteine  (cytosplasm)
   Genes: sll0250

6. phosphopantothenoylcysteine decarboxylase, EC 4.1.1.36
   H+ + N-((R)-4-Phosphopantothenoyl)-L-cysteine => CO2 + Pantetheine 4'-phosphate  (cytosplasm)
   Genes: sll0250

7. pantetheine-phosphate adenylyltransferase, EC 2.7.7.3
   ATP + H+ + Pantetheine 4'-phosphate <=> Diphosphate + Dephospho-CoA  (cytosplasm)
   Genes: slr0847

8. dephospho-CoA kinase, EC 2.7.1.24
   ATP + Dephospho-CoA => ADP + H+ + CoA  (cytosplasm)
   Genes: slr0553

9. NAD kinase, EC 2.7.1.23
   ATP + NAD+ => ADP + H+ + NADP+  (cytosplasm)
   Genes: (sll1415) or (slr0400)

Subsystem: Pantothenate and CoA biosynthesis